One subsystem of EMBL GEMs Orientia chuto str Dubai, a genome-scale metabolic model of Orientia chuto str Dubai: 3 reactions.
The model file names no subsystems; reactions are grouped by the subsystem or pathway that their identifiers have in BiGG, VMH, KEGG or MetaCyc, so a group may be only a fragment of its pathway.

- GTP + R Mevalonate -> GDP + H+ + R 5 Phosphomevalonate in the cytosol. Mevalonate kinase  gtp (EC 2.7.1.36), no gene assigned.
- ATP + R 5 Phosphomevalonate -> ADP + R 5 Diphosphomevalonate in the cytosol. Phosphomevalonate kinase (EC 2.7.4.2), no gene assigned.
- ATP + R 5 Diphosphomevalonate -> ADP + CO2 + Isopentenyl diphosphate + Phosphate in the cytosol. Diphosphomevalonate decarboxylase (EC 4.1.1.33), no gene assigned.

Subsystem: Sterol Biosynthesis